One subsystem of 2024217.0 (lanl/friendlyNets), a genome-scale metabolic model of Prevotella sp. P5-50: 15 reactions and 10 genes.
The model file names no subsystems; reactions are grouped by the subsystem or pathway that their identifiers have in BiGG, VMH, KEGG or MetaCyc, so a group may be only a fragment of its pathway.

reaction | equation | compartment | EC | gene rule | PMID
Acetyl-CoA:L-glutamate N-acetyltransferase | Acetyl-CoA + L-Glutamate => N-Acetyl-L-glutamate + CoA + H+ | cytosol | 2.3.1.1 | WP_094434842.1 | -
carbamoyl-phosphate:N2-succinyl-L-ornithine carbamoyltransferase | Carbamoylphosphate + N2-Succinyl-L-ornithine + H+ => N-Succinyl-L-citrulline + Phosphate | cytosol | 2.1.3.11 | WP_094389731.1 | -
L-arginine carboxy-lyase (agmatine-forming) | L-Arginine + H+ => Agmatine + CO2 | cytosol | 4.1.1.19 | WP_094391512.1 | -
Agmatine iminohydrolase | H2O + Agmatine => NH3 + N-Carbamoylputrescine | cytosol | 3.5.3.12 | WP_094433930.1 | -
N-Carbamoylputrescine amidohydrolase | N-Carbamoylputrescine + H2O + 2 H+ => CO2 + NH3 + Putrescine | cytosol | 3.5.1.53 | WP_173815633.1 | -
carboxyspermidine:NADP+ oxidoreductase | NADPH + H+ + Putrescine + L-Aspartate4-semialdehyde <=> H2O + NADP + (2S)-2-amino-5-[(3-aminopropyl)amino]pentanoate | cytosol | 1.5.1.-, 1.5.1.43 | WP_094390842.1 | -
carboxyspermidine carboxy-lyase (spermidine-forming) | (2S)-2-amino-5-[(3-aminopropyl)amino]pentanoate + H+ => CO2 + Spermidine | cytosol | 4.1.1.-, 4.1.1.96 | WP_094436102.1 | -
L-Proline:NADP+ 5-oxidoreductase | NADP + L-Proline <=> 1-Pyrroline-5-carboxylate + NADPH + 2 H+ | cytosol | 1.5.1.2 | WP_094435161.1 | -
L-Proline:NAD+ 5-oxidoreductase | NAD + L-Proline <=> NADH + 2 H+ + 1-Pyrroline-5-carboxylate | cytosol | 1.5.1.2 | WP_094435161.1 | -
N-acetyl-L-glutamate-5-semialdehyde:NADP+ 5-oxidoreductase (phosphrylating) | n-acetylglutamyl-phosphate + NADPH + H+ => 2-Acetamido-5-oxopentanoate + NADP + Phosphate | cytosol | 1.2.1.38 | WP_094435163.1 | -
ATP:L-glutamate 5-phosphotransferase | ATP + L-Glutamate => ADP + L-Glutamyl 5-phosphate | cytosol | 2.7.2.11 | - | -
L-glutamate-5-semialdehyde:NADP+ 5-oxidoreductase (phosphorylating) | L-Glutamyl 5-phosphate + NADPH + H+ => L-Glutamate5-semialdehyde + NADP + Phosphate | cytosol | 1.2.1.41 | WP_094435157.1 | -
L-glutamate 5-semialdehyde dehydratase (spontaneous) | L-Glutamate5-semialdehyde => H2O + H+ + 1-Pyrroline-5-carboxylate | cytosol | - | - | -
L-Ornithine:2-oxo-acid aminotransferase | L-Glutamate + L-Glutamate5-semialdehyde => Ornithine + 2-Oxoglutarate | cytosol | 2.6.1.13 | - | -
Carbamoyl-phosphate:L-ornithine carbamoyltransferase | Ornithine + Carbamoylphosphate => Phosphate + H+ + Citrulline | cytosol | 2.1.3.3 | - | -

Subsystem: Arginine and proline metabolism